Glycerophospholipid metabolism in Amazonia massiliensis MS4 (part 2 of 2)
Subsystem of AGORA2 Amazonia massiliensis MS4, a genome-scale metabolic model of Amazonia massiliensis MS4, version 2.01. It holds 148 reactions and 24 genes.

76. isotetradecanoyl-1-acylglycerol-3-phosphate O-acyltransferase, EC 2.3.1.51
   1-isotetradecanoyl-sn-glycerol 3-phosphate (12-methyl-tridecanoyl, iso-C14) + fa1coa,Iso-C14:0 CoA Isotetradecanoyl-CoA => CoA + H+ + 1,2-diisotetradecanoyl-sn-glycerol 3-phosphate (12-methyl-tridecanoyl, iso-C14)  (cytosol)
   Genes: Amazonia_massiliensis_MS4.RAST.CDS.1794 or Amazonia_massiliensis_MS4.RAST.CDS.1793

77. isotetradecanoyl-phosphatidate cytidylyltransferase, EC 2.7.7.41
   CTP + H+ + 1,2-diisotetradecanoyl-sn-glycerol 3-phosphate (12-methyl-tridecanoyl, iso-C14) => CDP-1,2-diisotetradecanoylglycerol (12-methyl-tridecanoyl, iso-C14) + Diphosphate  (cytosol)
   Genes: Amazonia_massiliensis_MS4.RAST.CDS.2010

78. isotetradecanoyl-CDPdiacylglycerolsn-glycerol-3-phosphate 3-phosphatidyltransferase, EC 2.7.8.5
   CDP-1,2-diisotetradecanoylglycerol (12-methyl-tridecanoyl, iso-C14) + Glycerol 3-phosphate => CMP + H+ + Phosphatidylglycerophosphate (12-methyltridecanoyl, iso-C14)  (cytosol)
   Genes: Amazonia_massiliensis_MS4.RAST.CDS.656 or Amazonia_massiliensis_MS4.RAST.CDS.3537 or Amazonia_massiliensis_MS4.RAST.CDS.3384

79. isopentadecanoyl-glycerol-3-phosphate O-acyltransferase, EC 2.3.1.15
   Glycerol 3-phosphate + H+ + fa3coa,Iso-C15:0 CoA Isopentadecanoyl-CoA => 1-isopentadecanoyl-sn-glycerol 3-phosphate (13-methyl-tetradecanoyl, iso-C15) + CoA  (cytosol)
   Genes: Amazonia_massiliensis_MS4.RAST.CDS.1909 and Amazonia_massiliensis_MS4.RAST.CDS.2190

80. isopentadecanoyl-1-acylglycerol-3-phosphate O-acyltransferase, EC 2.3.1.51
   1-isopentadecanoyl-sn-glycerol 3-phosphate (13-methyl-tetradecanoyl, iso-C15) + fa3coa,Iso-C15:0 CoA Isopentadecanoyl-CoA => CoA + H+ + 1,2-diisopentadecanoyl-sn-glycerol 3-phosphate (13-methyl-tetradecanoyl, iso-C15)  (cytosol)
   Genes: Amazonia_massiliensis_MS4.RAST.CDS.1793 or Amazonia_massiliensis_MS4.RAST.CDS.1794

81. isopentadecanoyl-phosphatidate cytidylyltransferase, EC 2.7.7.41
   CTP + H+ + 1,2-diisopentadecanoyl-sn-glycerol 3-phosphate (13-methyl-tetradecanoyl, iso-C15) => CDP-1,2-diisopentadecanoylglycerol (13-methyl-tetradecanoyl, iso-C15) + Diphosphate  (cytosol)
   Genes: Amazonia_massiliensis_MS4.RAST.CDS.2010

82. isopentadecanoyl-CDPdiacylglycerolsn-glycerol-3-phosphate 3-phosphatidyltransferase, EC 2.7.8.5
   CDP-1,2-diisopentadecanoylglycerol (13-methyl-tetradecanoyl, iso-C15) + Glycerol 3-phosphate => CMP + H+ + Phosphatidylglycerophosphate (13-methyltetradecanoyl, iso-C15)  (cytosol)
   Genes: Amazonia_massiliensis_MS4.RAST.CDS.3384 or Amazonia_massiliensis_MS4.RAST.CDS.3537 or Amazonia_massiliensis_MS4.RAST.CDS.656

83. isohexadecanoyl-glycerol-3-phosphate O-acyltransferase, EC 2.3.1.15
   Glycerol 3-phosphate + H+ + fa6coa,Iso-C16:0 CoA Isohexadecanoyl-CoA => 1-isohexadecanoyl-sn-glycerol 3-phosphate (14-methyl-pentadecanoyl, iso-C16) + CoA  (cytosol)
   Genes: Amazonia_massiliensis_MS4.RAST.CDS.2190 and Amazonia_massiliensis_MS4.RAST.CDS.1909

84. isohexadecanoyl-1-acylglycerol-3-phosphate O-acyltransferase, EC 2.3.1.51
   1-isohexadecanoyl-sn-glycerol 3-phosphate (14-methyl-pentadecanoyl, iso-C16) + fa6coa,Iso-C16:0 CoA Isohexadecanoyl-CoA => CoA + H+ + 1,2-diisohexadecanoyl-sn-glycerol 3-phosphate (14-methyl-pentadecanoyl, iso-C16)  (cytosol)
   Genes: Amazonia_massiliensis_MS4.RAST.CDS.1794 or Amazonia_massiliensis_MS4.RAST.CDS.1793

85. isohexadecanoyl-phosphatidate cytidylyltransferase, EC 2.7.7.41
   CTP + H+ + 1,2-diisohexadecanoyl-sn-glycerol 3-phosphate (14-methyl-pentadecanoyl, iso-C16) => CDP-1,2-diisohexadecanoylglycerol (14-methyl-pentadecanoyl, iso-C16) + Diphosphate  (cytosol)
   Genes: Amazonia_massiliensis_MS4.RAST.CDS.2010

86. isohexadecanoyl-CDPdiacylglycerolsn-glycerol-3-phosphate 3-phosphatidyltransferase, EC 2.7.8.5
   CDP-1,2-diisohexadecanoylglycerol (14-methyl-pentadecanoyl, iso-C16) + Glycerol 3-phosphate => CMP + H+ + Phosphatidylglycerophosphate (14-methylpentadecanoyl, iso-C16)  (cytosol)
   Genes: Amazonia_massiliensis_MS4.RAST.CDS.3384 or Amazonia_massiliensis_MS4.RAST.CDS.3537 or Amazonia_massiliensis_MS4.RAST.CDS.656

87. isoheptadecanoyl-glycerol-3-phosphate O-acyltransferase, EC 2.3.1.15
   Glycerol 3-phosphate + fa11coa, Iso-C17:0 CoA Isoheptadecanoyl-CoA => 1-isoheptadecanoyl-sn-glycerol 3-phosphate (15-methyl-hexadecanoyl, iso-C17) + CoA  (cytosol)
   Genes: Amazonia_massiliensis_MS4.RAST.CDS.2190 and Amazonia_massiliensis_MS4.RAST.CDS.1909

88. isoheptadecanoyl-1-acylglycerol-3-phosphate O-acyltransferase, EC 2.3.1.51
   1-isoheptadecanoyl-sn-glycerol 3-phosphate (15-methyl-hexadecanoyl, iso-C17) + fa11coa, Iso-C17:0 CoA Isoheptadecanoyl-CoA => CoA + 1,2-diisoheptadecanoyl-sn-glycerol 3-phosphate (15-methyl-hexadecanoyl, iso-C17)  (cytosol)
   Genes: Amazonia_massiliensis_MS4.RAST.CDS.1793 or Amazonia_massiliensis_MS4.RAST.CDS.1794

89. isoheptadecanoyl-phosphatidate cytidylyltransferase, EC 2.7.7.41
   CTP + H+ + 1,2-diisoheptadecanoyl-sn-glycerol 3-phosphate (15-methyl-hexadecanoyl, iso-C17) => CDP-1,2-diisoheptadecanoylglycerol (15-methyl-hexadecanoyl, iso-C17) + Diphosphate  (cytosol)
   Genes: Amazonia_massiliensis_MS4.RAST.CDS.2010

90. isoheptadecanoyl-CDPdiacylglycerolsn-glycerol-3-phosphate 3-phosphatidyltransferase, EC 2.7.8.5
   CDP-1,2-diisoheptadecanoylglycerol (15-methyl-hexadecanoyl, iso-C17) + Glycerol 3-phosphate => CMP + H+ + Phosphatidylglycerophosphate (15-methyl-hexadecanoyl, iso-C17)  (cytosol)
   Genes: Amazonia_massiliensis_MS4.RAST.CDS.3384 or Amazonia_massiliensis_MS4.RAST.CDS.3537 or Amazonia_massiliensis_MS4.RAST.CDS.656

91. isoheptadecanoyl-Phosphatidylglycerophosphate phosphohydrolase, EC 3.1.3.27
   H2O + Phosphatidylglycerophosphate (15-methyl-hexadecanoyl, iso-C17) => Phosphatidylglycerol (15-methyl-hexadecanoyl, iso-C17) + phosphate  (cytosol)

92. isoheptadecanoyl-CDPdiacylglycerol-serine O-phosphatidyltransferase, EC 2.7.8.8
   CDP-1,2-diisoheptadecanoylglycerol (15-methyl-hexadecanoyl, iso-C17) + L-serine => CMP + H+ + Phosphatidylserine (15-methyl-hexadecanoyl, iso-C17)  (cytosol)

93. isoheptadecanoyl-phosphatidylserine decarboxylase, EC 4.1.1.65
   H+ + Phosphatidylserine (15-methyl-hexadecanoyl, iso-C17) => CO2 + Phosphatidylethanolamine (15-methyl-hexadecanoyl, iso-C17)  (cytosol)

94. isoheptadecanoyl-phosphatidic acid phosphatase, EC 3.1.3.4
   H2O + 1,2-diisoheptadecanoyl-sn-glycerol 3-phosphate (15-methyl-hexadecanoyl, iso-C17) => 1,2-Diisoheptadecanoyl-sn-glycerol + phosphate  (cytosol)

95. isoheptadecanoyl-Diacylglycerol kinase, EC 2.7.1.107
   1,2-Diisoheptadecanoyl-sn-glycerol + ATP => ADP + H+ + 1,2-diisoheptadecanoyl-sn-glycerol 3-phosphate (15-methyl-hexadecanoyl, iso-C17)  (cytosol)
   Genes: Amazonia_massiliensis_MS4.RAST.CDS.1205 or Amazonia_massiliensis_MS4.RAST.CDS.1206

96. glycerol-3-phosphate cytidylyltransferase, EC 2.7.7.39
   CTP + Glycerol 3-phosphate + H+ => CDPglycerol + Diphosphate  (cytosol)

97. glycerol-3-phosphate dehydrogenase (NADP), EC 1.1.1.94
   Glycerol 3-phosphate + NADP+ => Dihydroxyacetone phosphate + H+ + NADPH  (cytosol)
   Genes: Amazonia_massiliensis_MS4.RAST.CDS.1263

98. Phosphatidylserine syntase (n-C18:0), EC 2.7.8.8
   CDP-1,2-dioctadecanoylglycerol + L-serine => CMP + H+ + phosphatidylserine (dioctadecanoyl, n-C18:0)  (cytosol)

99. Phosphatidylserine decarboxylase (n-C18:0), EC 4.1.1.65
   H+ + phosphatidylserine (dioctadecanoyl, n-C18:0) => CO2 + phosphatidylethanolamine (dioctadecanoyl, n-C18:0)  (cytosol)

100. diacylglycerol kinase (n-C12:0), EC 2.7.1.107
   1,2-Diacyl-sn-glycerol (didodecanoyl, n-C12:0) + ATP => ADP + H+ + 1,2-didodecanoyl-sn-glycerol 3-phosphate  (cytosol)
   Genes: Amazonia_massiliensis_MS4.RAST.CDS.1205 or Amazonia_massiliensis_MS4.RAST.CDS.1206

101. diacylglycerol kinase (n-C14:0), EC 2.7.1.107
   1,2-Diacyl-sn-glycerol (ditetradecanoyl, n-C14:0) + ATP => ADP + H+ + 1,2-ditetradecanoyl-sn-glycerol 3-phosphate  (cytosol)
   Genes: Amazonia_massiliensis_MS4.RAST.CDS.1206 or Amazonia_massiliensis_MS4.RAST.CDS.1205

102. diacylglycerol kinase (n-C14:1), EC 2.7.1.107
   1,2-Diacyl-sn-glycerol (ditetradec-7-enoyl, n-C14:1) + ATP => ADP + H+ + 1,2-ditetradec-7-enoyl-sn-glycerol 3-phosphate  (cytosol)
   Genes: Amazonia_massiliensis_MS4.RAST.CDS.1205 or Amazonia_massiliensis_MS4.RAST.CDS.1206

103. diacylglycerol kinase (n-C16:0), EC 2.7.1.107
   1,2-Diacyl-sn-glycerol (dihexadecanoyl, n-C16:0) + ATP => ADP + H+ + 1,2-dihexadecanoyl-sn-glycerol 3-phosphate  (cytosol)
   Genes: Amazonia_massiliensis_MS4.RAST.CDS.1205 or Amazonia_massiliensis_MS4.RAST.CDS.1206

104. diacylglycerol kinase (n-C16:1), EC 2.7.1.107
   1,2-Diacyl-sn-glycerol (dihexadec-9-enoyl, n-C16:1) + ATP => ADP + H+ + 1,2-dihexadec-9-enoyl-sn-glycerol 3-phosphate  (cytosol)
   Genes: Amazonia_massiliensis_MS4.RAST.CDS.1206 or Amazonia_massiliensis_MS4.RAST.CDS.1205

105. diacylglycerol kinase (n-C18:0), EC 2.7.1.107
   1,2-Diacyl-sn-glycerol (dioctadecanoyl, n-C18:0) + ATP => ADP + H+ + 1,2-dioctadecanoyl-sn-glycerol 3-phosphate  (cytosol)
   Genes: Amazonia_massiliensis_MS4.RAST.CDS.1205 or Amazonia_massiliensis_MS4.RAST.CDS.1206

106. diacylglycerol kinase (n-C18:1), EC 2.7.1.107
   1,2-Diacyl-sn-glycerol (dioctadec-11-enoyl, n-C18:1) + ATP => ADP + H+ + 1,2-dioctadec-11-enoyl-sn-glycerol 3-phosphate  (cytosol)
   Genes: Amazonia_massiliensis_MS4.RAST.CDS.1205 or Amazonia_massiliensis_MS4.RAST.CDS.1206

107. Glycerophosphodiester Phosphodiesterase (Glycerophosphocholine), EC 3.1.4.2, 3.1.4.46
   sn-Glycero-3-phosphocholine + H2O => Choline + Glycerol 3-phosphate + H+  (cytosol)
   Genes: Amazonia_massiliensis_MS4.RAST.CDS.710

108. anteisopentadecanoyl-Diacylglycerol kinase, EC 2.7.1.107
   1,2-Dianteisopentadecanoyl-sn-glycerol + ATP => ADP + H+ + 1,2-dianteisopentadecanoyl-sn-glycerol 3-phosphate (12-methyl-tetradecanoyl, anteiso-C15)  (cytosol)
   Genes: Amazonia_massiliensis_MS4.RAST.CDS.1206 or Amazonia_massiliensis_MS4.RAST.CDS.1205

109. isohexadecanoyl-Diacylglycerol kinase, EC 2.7.1.107
   1,2-Diisohexadecanoyl-sn-glycerol + ATP => ADP + H+ + 1,2-diisohexadecanoyl-sn-glycerol 3-phosphate (14-methyl-pentadecanoyl, iso-C16)  (cytosol)
   Genes: Amazonia_massiliensis_MS4.RAST.CDS.1206 or Amazonia_massiliensis_MS4.RAST.CDS.1205

110. isopentadecanoyl-Diacylglycerol kinase, EC 2.7.1.107
   1,2-Diisopentadecanoyl-sn-glycerol + ATP => ADP + H+ + 1,2-diisopentadecanoyl-sn-glycerol 3-phosphate (13-methyl-tetradecanoyl, iso-C15)  (cytosol)
   Genes: Amazonia_massiliensis_MS4.RAST.CDS.1206 or Amazonia_massiliensis_MS4.RAST.CDS.1205

111. isotetradecanoyl-Diacylglycerol kinase, EC 2.7.1.107
   1,2-Diisotetradecanoyl-sn-glycerol + ATP => ADP + H+ + 1,2-diisotetradecanoyl-sn-glycerol 3-phosphate (12-methyl-tridecanoyl, iso-C14)  (cytosol)
   Genes: Amazonia_massiliensis_MS4.RAST.CDS.1205 or Amazonia_massiliensis_MS4.RAST.CDS.1206

112. Lysophospholipase L1 (2-acylglycerophosphoethanolamine, n-C12:0), EC 3.1.1.5
   1-Acyl-sn-glycero-3-phosphoethanolamine (n-C12:0) + H2O => laurate + sn-Glycero-3-phosphoethanolamine + H+  (cytosol)
   Genes: Amazonia_massiliensis_MS4.RAST.CDS.1561

113. Glycerophosphodiester phosphodiesterase (Glycerophosphoethanolamine), EC 3.1.4.46
   sn-Glycero-3-phosphoethanolamine + H2O => Ethanolamine + Glycerol 3-phosphate + H+  (cytosol)
   Genes: Amazonia_massiliensis_MS4.RAST.CDS.710

114. Lysophospholipase L1 (2-acylglycerophosphoethanolamine, n-C14:0), EC 3.1.1.5
   1-Acyl-sn-glycero-3-phosphoethanolamine (n-C14:0) + H2O => sn-Glycero-3-phosphoethanolamine + H+ + tetradecanoate (n-C14:0)  (cytosol)
   Genes: Amazonia_massiliensis_MS4.RAST.CDS.1561

115. Lysophospholipase L1 (2-acylglycerophosphoethanolamine, n-C14:1), EC 3.1.1.5
   1-Acyl-sn-glycero-3-phosphoethanolamine (n-C14:1) + H2O => sn-Glycero-3-phosphoethanolamine + H+ + tetradecenoate (n-C14:1)  (cytosol)
   Genes: Amazonia_massiliensis_MS4.RAST.CDS.1561

116. Lysophospholipase L1 (2-acylglycerophosphoethanolamine, n-C16:0), EC 3.1.1.5
   1-Acyl-sn-glycero-3-phosphoethanolamine (n-C16:0) + H2O => sn-Glycero-3-phosphoethanolamine + H+ + Hexadecanoate (n-C16:0)  (cytosol)
   Genes: Amazonia_massiliensis_MS4.RAST.CDS.1561

117. Lysophospholipase L1 (2-acylglycerophosphoethanolamine, n-C16:1), EC 3.1.1.5
   1-Acyl-sn-glycero-3-phosphoethanolamine (n-C16:1) + H2O => sn-Glycero-3-phosphoethanolamine + H+ + Hexadecenoate (n-C16:1)  (cytosol)
   Genes: Amazonia_massiliensis_MS4.RAST.CDS.1561

118. Lysophospholipase L1 (2-acylglycerophosphoethanolamine, n-C18:0), EC 3.1.1.5
   1-Acyl-sn-glycero-3-phosphoethanolamine (n-C18:0) + H2O => sn-Glycero-3-phosphoethanolamine + H+ + octadecanoate (n-C18:0)  (cytosol)
   Genes: Amazonia_massiliensis_MS4.RAST.CDS.1561

119. Lysophospholipase L1 (2-acylglycerophosphoethanolamine, n-C18:1), EC 3.1.1.5
   1-Acyl-sn-glycero-3-phosphoethanolamine (n-C18:1) + H2O => sn-Glycero-3-phosphoethanolamine + H+ + octadecenoate (n-C18:1)  (cytosol)
   Genes: Amazonia_massiliensis_MS4.RAST.CDS.1561

120. Lysophospholipase L1 (2-acylglycerophosphoglycerol, n-C12:0), EC 3.1.1.5
   1-Acyl-sn-glycero-3-phosphoglycerol (n-C12:0) + H2O => laurate + Glycerophosphoglycerol + H+  (cytosol)
   Genes: Amazonia_massiliensis_MS4.RAST.CDS.1561

121. Glycerophosphodiester phosphodiesterase (Glycerophosphoglycerol), EC 3.1.4.46
   Glycerophosphoglycerol + H2O => Glycerol 3-phosphate + Glycerol + H+  (cytosol)
   Genes: Amazonia_massiliensis_MS4.RAST.CDS.710

122. Lysophospholipase L1 (2-acylglycerophosphoglycerol, n-C14:0), EC 3.1.1.5
   1-Acyl-sn-glycero-3-phosphoglycerol (n-C14:0) + H2O => Glycerophosphoglycerol + H+ + tetradecanoate (n-C14:0)  (cytosol)
   Genes: Amazonia_massiliensis_MS4.RAST.CDS.1561

123. Lysophospholipase L1 (2-acylglycerophosphoglycerol, n-C14:1), EC 3.1.1.5
   1-Acyl-sn-glycero-3-phosphoglycerol (n-C14:1) + H2O => Glycerophosphoglycerol + H+ + tetradecenoate (n-C14:1)  (cytosol)
   Genes: Amazonia_massiliensis_MS4.RAST.CDS.1561

124. Lysophospholipase L1 (2-acylglycerophosphoglycerol, n-C16:0), EC 3.1.1.5
   1-Acyl-sn-glycero-3-phosphoglycerol (n-C16:0) + H2O => Glycerophosphoglycerol + H+ + Hexadecanoate (n-C16:0)  (cytosol)
   Genes: Amazonia_massiliensis_MS4.RAST.CDS.1561

125. Lysophospholipase L1 (2-acylglycerophosphoglycerol, n-C16:1), EC 3.1.1.5
   1-Acyl-sn-glycero-3-phosphoglycerol (n-C16:1) + H2O => Glycerophosphoglycerol + H+ + Hexadecenoate (n-C16:1)  (cytosol)
   Genes: Amazonia_massiliensis_MS4.RAST.CDS.1561

126. Lysophospholipase L1 (2-acylglycerophosphoglycerol, n-C18:0), EC 3.1.1.5
   1-Acyl-sn-glycero-3-phosphoglycerol (n-C18:0) + H2O => Glycerophosphoglycerol + H+ + octadecanoate (n-C18:0)  (cytosol)
   Genes: Amazonia_massiliensis_MS4.RAST.CDS.1561

127. Lysophospholipase L1 (2-acylglycerophosphoglycerol, n-C18:1), EC 3.1.1.5
   1-Acyl-sn-glycero-3-phosphoglycerol (n-C18:1) + H2O => Glycerophosphoglycerol + H+ + octadecenoate (n-C18:1)  (cytosol)
   Genes: Amazonia_massiliensis_MS4.RAST.CDS.1561

128. Lysophospholipase L2 (2-acylglycerophosphotidate, n-C12:0), EC 3.1.1.5
   2-dodecanoyl-sn-glycerol 3-phosphate + H2O => laurate + Glycerol 3-phosphate + 2 H+  (cytosol)
   Genes: Amazonia_massiliensis_MS4.RAST.CDS.1561

129. Lysophospholipase L2 (2-acylglycerophosphotidate, n-C14:0), EC 3.1.1.5
   2-tetradecanoyl-sn-glycerol 3-phosphate + H2O => Glycerol 3-phosphate + 2 H+ + tetradecanoate (n-C14:0)  (cytosol)
   Genes: Amazonia_massiliensis_MS4.RAST.CDS.1561

130. Lysophospholipase L2 (2-acylglycerophosphotidate, n-C14:1), EC 3.1.1.5
   2-tetradec-7-enoyl-sn-glycerol 3-phosphate + H2O => Glycerol 3-phosphate + 2 H+ + tetradecenoate (n-C14:1)  (cytosol)
   Genes: Amazonia_massiliensis_MS4.RAST.CDS.1561

131. Lysophospholipase L2 (2-acylglycerophosphotidate, n-C16:0), EC 3.1.1.5
   2-hexadecanoyl-sn-glycerol 3-phosphate + H2O => Glycerol 3-phosphate + 2 H+ + Hexadecanoate (n-C16:0)  (cytosol)
   Genes: Amazonia_massiliensis_MS4.RAST.CDS.1561

132. Lysophospholipase L2 (2-acylglycerophosphotidate, n-C16:1), EC 3.1.1.5
   2-hexadec-9-enoyl-sn-glycerol 3-phosphate + H2O => Glycerol 3-phosphate + 2 H+ + Hexadecenoate (n-C16:1)  (cytosol)
   Genes: Amazonia_massiliensis_MS4.RAST.CDS.1561

133. Lysophospholipase L2 (2-acylglycerophosphotidate, n-C18:0), EC 3.1.1.5
   2-octadecanoyl-sn-glycerol 3-phosphate + H2O => Glycerol 3-phosphate + 2 H+ + octadecanoate (n-C18:0)  (cytosol)
   Genes: Amazonia_massiliensis_MS4.RAST.CDS.1561

134. Lysophospholipase L2 (2-acylglycerophosphotidate, n-C18:1), EC 3.1.1.5
   2-octadec-11-enoyl-sn-glycerol 3-phosphate + H2O => Glycerol 3-phosphate + 2 H+ + octadecenoate (n-C18:1)  (cytosol)
   Genes: Amazonia_massiliensis_MS4.RAST.CDS.1561

135. Lysophospholipase L2 (2-acylglycerophosphoethanolamine, n-C12:0), EC 3.1.1.5
   2-Acyl-sn-glycero-3-phosphoethanolamine (n-C12:0) + H2O => laurate + sn-Glycero-3-phosphoethanolamine + H+  (cytosol)
   Genes: Amazonia_massiliensis_MS4.RAST.CDS.1561

136. Lysophospholipase L2 (2-acylglycerophosphoethanolamine, n-C14:0), EC 3.1.1.5
   2-Acyl-sn-glycero-3-phosphoethanolamine (n-C14:0) + H2O => sn-Glycero-3-phosphoethanolamine + H+ + tetradecanoate (n-C14:0)  (cytosol)
   Genes: Amazonia_massiliensis_MS4.RAST.CDS.1561

137. Lysophospholipase L2 (2-acylglycerophosphoethanolamine, n-C14:1), EC 3.1.1.5
   2-Acyl-sn-glycero-3-phosphoethanolamine (n-C14:1) + H2O => sn-Glycero-3-phosphoethanolamine + H+ + tetradecenoate (n-C14:1)  (cytosol)
   Genes: Amazonia_massiliensis_MS4.RAST.CDS.1561

138. Lysophospholipase L2 (2-acylglycerophosphoethanolamine, n-C16:0), EC 3.1.1.5
   2-Acyl-sn-glycero-3-phosphoethanolamine (n-C16:0) + H2O => sn-Glycero-3-phosphoethanolamine + H+ + Hexadecanoate (n-C16:0)  (cytosol)
   Genes: Amazonia_massiliensis_MS4.RAST.CDS.1561

139. Lysophospholipase L2 (2-acylglycerophosphoethanolamine, n-C16:1), EC 3.1.1.5
   2-Acyl-sn-glycero-3-phosphoethanolamine (n-C16:1) + H2O => sn-Glycero-3-phosphoethanolamine + H+ + Hexadecenoate (n-C16:1)  (cytosol)
   Genes: Amazonia_massiliensis_MS4.RAST.CDS.1561

140. Lysophospholipase L2 (2-acylglycerophosphoethanolamine, n-C18:0), EC 3.1.1.5
   2-Acyl-sn-glycero-3-phosphoethanolamine (n-C18:0) + H2O => sn-Glycero-3-phosphoethanolamine + H+ + octadecanoate (n-C18:0)  (cytosol)
   Genes: Amazonia_massiliensis_MS4.RAST.CDS.1561

141. Lysophospholipase L2 (2-acylglycerophosphoethanolamine, n-C18:1), EC 3.1.1.5
   2-Acyl-sn-glycero-3-phosphoethanolamine (n-C18:1) + H2O => sn-Glycero-3-phosphoethanolamine + H+ + octadecenoate (n-C18:1)  (cytosol)
   Genes: Amazonia_massiliensis_MS4.RAST.CDS.1561

142. Lysophospholipase L2 (2-acylglycerophosphoglycerol, n-C12:0), EC 3.1.1.5
   2-Acyl-sn-glycero-3-phosphoglycerol (n-C12:0) + H2O => laurate + Glycerophosphoglycerol + H+  (cytosol)
   Genes: Amazonia_massiliensis_MS4.RAST.CDS.1561

143. Lysophospholipase L2 (2-acylglycerophosphoglycerol, n-C14:0), EC 3.1.1.5
   2-Acyl-sn-glycero-3-phosphoglycerol (n-C14:0) + H2O => Glycerophosphoglycerol + H+ + tetradecanoate (n-C14:0)  (cytosol)
   Genes: Amazonia_massiliensis_MS4.RAST.CDS.1561

144. Lysophospholipase L2 (2-acylglycerophosphoglycerol, n-C14:1), EC 3.1.1.5
   2-Acyl-sn-glycero-3-phosphoglycerol (n-C14:1) + H2O => Glycerophosphoglycerol + H+ + tetradecenoate (n-C14:1)  (cytosol)
   Genes: Amazonia_massiliensis_MS4.RAST.CDS.1561

145. Lysophospholipase L2 (2-acylglycerophosphoglycerol, n-C16:0), EC 3.1.1.5
   2-Acyl-sn-glycero-3-phosphoglycerol (n-C16:0) + H2O => Glycerophosphoglycerol + H+ + Hexadecanoate (n-C16:0)  (cytosol)
   Genes: Amazonia_massiliensis_MS4.RAST.CDS.1561

146. Lysophospholipase L2 (2-acylglycerophosphoglycerol, n-C16:1), EC 3.1.1.5
   2-Acyl-sn-glycero-3-phosphoglycerol (n-C16:1) + H2O => Glycerophosphoglycerol + H+ + Hexadecenoate (n-C16:1)  (cytosol)
   Genes: Amazonia_massiliensis_MS4.RAST.CDS.1561

147. Lysophospholipase L2 (2-acylglycerophosphoglycerol, n-C18:0), EC 3.1.1.5
   2-Acyl-sn-glycero-3-phosphoglycerol (n-C18:0) + H2O => Glycerophosphoglycerol + H+ + octadecanoate (n-C18:0)  (cytosol)
   Genes: Amazonia_massiliensis_MS4.RAST.CDS.1561

148. Lysophospholipase L2 (2-acylglycerophosphoglycerol, n-C18:1), EC 3.1.1.5
   2-Acyl-sn-glycero-3-phosphoglycerol (n-C18:1) + H2O => Glycerophosphoglycerol + H+ + octadecenoate (n-C18:1)  (cytosol)
   Genes: Amazonia_massiliensis_MS4.RAST.CDS.1561